# Biosynthesis of cofactors - Bacillus velezensis UCMB5033 (part 2 of 2)
KEGG pathway bama01240
Organism: Bacillus velezensis UCMB5033 (Prokaryotes > Bacteria > Bacilli > Bacillus)
The steps and any description are KEGG's general ones. This genome's genes are matched to them by orthology.

[Molybdenum cofactor biosynthesis, GTP => molybdenum cofactor (module M00880, complete in this genome)]
2) (8S)-3',8-Cyclo-7,8-dihydroguanosine 5'-triphosphate => Precursor Z. (8S)-3',8-Cyclo-7,8-dihydroguanosine 5'-triphosphate + H2O <=> Precursor Z + Diphosphate (R11372, EC 4.6.1.17). Catalysed by cyclic pyranopterin monophosphate synthase: moaC (RBAU_0596).
3) Precursor Z => Molybdopterin. Precursor Z + 2 Thiocarboxy-[sulfur-carrier protein] <=> Molybdopterin + 2 Sulfur-carrier protein (R09395, EC 2.8.1.12). Catalysed by molybdopterin synthase catalytic subunit: moaE (RBAU_1389).
4) Molybdopterin => Adenylated molybdopterin. ATP + Molybdopterin <=> Diphosphate + Adenylated molybdopterin (R09726, EC 2.7.7.75). Catalysed by molybdopterin adenylyltransferase: moaB (RBAU_2778).
5) Adenylated molybdopterin => Molybdoenzyme molybdenum cofactor. Adenylated molybdopterin + Molybdate <=> Molybdoenzyme molybdenum cofactor + AMP + H2O (R09735, EC 2.10.1.1). Catalysed by molybdopterin molybdotransferase: moeA (RBAU_1387).

[Adenine ribonucleotide biosynthesis, IMP => ADP,ATP (module M00049, complete in this genome)]
1) IMP => N6-(1,2-Dicarboxyethyl)-AMP. GTP + IMP + L-Aspartate <=> GDP + Orthophosphate + N6-(1,2-Dicarboxyethyl)-AMP (R01135, EC 6.3.4.4). Catalysed by adenylosuccinate synthase: purA (RBAU_3865).
2) N6-(1,2-Dicarboxyethyl)-AMP => AMP. N6-(1,2-Dicarboxyethyl)-AMP <=> Fumarate + AMP (R01083, EC 4.3.2.2). Catalysed by adenylosuccinate lyase: purB (RBAU_0664).
3) AMP => ADP. ATP + AMP <=> 2 ADP (R00127, EC 2.7.4.3). Catalysed by adenylate kinase: adk (RBAU_0144).
4) ADP => ATP. ATP + NDP <=> ADP + Nucleoside triphosphate (R00331, EC 2.7.4.6). Catalysed by nucleoside-diphosphate kinase: ndk.

[Lipoic acid biosynthesis, animals and bacteria, octanoyl-ACP => dihydrolipoyl-H => dihydrolipoyl-E2 (module M00883, complete in this genome)]
1) Octanoyl-[acp] => [Glycine cleavage system H]-N6-octanoyl-L-lysine. Octanoyl-[acp] + Glycine cleavage system H <=> [Glycine cleavage system H]-N6-octanoyl-L-lysine + Acyl-carrier protein (R12428, EC 2.3.1.181). Catalysed by lipoyl(octanoyl) transferase: lipM (RBAU_2421).
2) [Glycine cleavage system H]-N6-octanoyl-L-lysine => Dihydrolipoylprotein. [Glycine cleavage system H]-N6-octanoyl-L-lysine + [Fe-S] cluster scaffold protein carrying a [4Fe-4S]2+ cluster + 2 S-Adenosyl-L-methionine + 2 Reduced [2Fe-2S] ferredoxin + 8 H+ <=> Dihydrolipoylprotein + [Fe-S] cluster scaffold protein + 2 Hydrogen sulfide + 4 Fe2+ + 2 L-Methionine + 2 5'-Deoxyadenosine + 2 Oxidized [2Fe-2S] ferredoxin (R12424, EC 2.8.1.8). Catalysed by lipoyl synthase: lipA (RBAU_3073).
3) Dihydrolipoylprotein => Enzyme N6-(dihydrolipoyl)lysine. Dihydrolipoylprotein + Lipoyl-carrier protein E2 <=> Glycine cleavage system H + Enzyme N6-(dihydrolipoyl)lysine (R12432, EC 2.3.1.204). Catalysed by lipoyl-[GcvH]:protein N-lipoyltransferase: lipL (RBAU_3620).

[Heme biosynthesis, plants and bacteria, glutamate => heme (module M00121, partly present)]
1) L-Glutamate => L-Glutamyl-tRNA(Glu). tRNA(Glu) + L-Glutamate + ATP <=> L-Glutamyl-tRNA(Glu) + Diphosphate + AMP (R05578, EC 6.1.1.24). Catalysed by nondiscriminating glutamyl-tRNA synthetase: gltX (RBAU_0100).
2) L-Glutamyl-tRNA(Glu) => (S)-4-Amino-5-oxopentanoate. Reaction R04109 (hemA), as in step 1 of module M00926.
3) (S)-4-Amino-5-oxopentanoate => 5-Aminolevulinate. Reaction R02272 (gsaB, hemL), as in step 2 of module M00926.
4) 5-Aminolevulinate => Porphobilinogen. Reaction R00036 (hemB, RBAU_3894), as in step 3 of module M00926.
5) Porphobilinogen => Hydroxymethylbilane. Reaction R00084 (hemC), as in step 4 of module M00926.
6) Hydroxymethylbilane => Uroporphyrinogen III. Reaction R03165 (yjjA, hemD, nasF), as in step 5 of module M00926.
7) Uroporphyrinogen III => Coproporphyrinogen III. Reaction R03197 (hemE), as in step 6 of module M00926.
8) Coproporphyrinogen III => Protoporphyrinogen IX. Coproporphyrinogen III + 2 S-Adenosyl-L-methionine <=> Protoporphyrinogen IX + 2 CO2 + 2 L-Methionine + 2 5'-Deoxyadenosine (R06895, EC 1.3.98.3). Catalysed by oxygen-independent coproporphyrinogen III oxidase: hemZ (RBAU_0967), hemN (RBAU_2514).
9) Protoporphyrinogen IX => Protoporphyrin. Protoporphyrinogen IX + 3 Oxygen <=> Protoporphyrin + 3 Hydrogen peroxide (R03222, EC 1.3.3.4). Catalysed by protoporphyrinogen/coproporphyrinogen III oxidase: hemY.
10) Protoporphyrin => Heme. Protoporphyrin + Fe2+ <=> Heme + 2 H+ (R00310, EC 4.98.1.1). Catalysed by protoporphyrin/coproporphyrin ferrochelatase: hemH.

[Pimeloyl-ACP biosynthesis, BioC-BioH pathway, malonyl-ACP => pimeloyl-ACP (module M00572, partly present)]
1) Malonyl-[acyl-carrier protein] => Malonyl-[acp] methyl ester. Reaction R09543. No gene is listed for this step.
2) Malonyl-[acp] methyl ester => 3-Ketoglutaryl-[acp] methyl ester. Malonyl-[acp] methyl ester + Malonyl-[acyl-carrier protein] <=> 3-Ketoglutaryl-[acp] methyl ester + CO2 + Acyl-carrier protein (R10115, EC 2.3.1.179). Catalysed by 3-oxoacyl-[acyl-carrier-protein] synthase II: RBAU_0560, fabF (RBAU_1094).
3) 3-Ketoglutaryl-[acp] methyl ester => 3-Hydroxyglutaryl-[acp] methyl ester. 3-Ketoglutaryl-[acp] methyl ester + NADPH + H+ <=> 3-Hydroxyglutaryl-[acp] methyl ester + NADP+ (R10116, EC 1.1.1.100). Catalysed by 3-oxoacyl-[acyl-carrier protein] reductase: fabG (RBAU_1550), ymfI (RBAU_1649), RBAU_2341, ytkK (RBAU_2775).
4) 3-Hydroxyglutaryl-[acp] methyl ester => Enoylglutaryl-[acp] methyl ester. 3-Hydroxyglutaryl-[acp] methyl ester <=> Enoylglutaryl-[acp] methyl ester + H2O (R10117, EC 4.2.1.59). Catalysed by 3-hydroxyacyl-[acyl-carrier-protein] dehydratase: fabZ (RBAU_3491).
5) Enoylglutaryl-[acp] methyl ester => Glutaryl-[acp] methyl ester. Enoylglutaryl-[acp] methyl ester + NADPH + H+ <=> Glutaryl-[acp] methyl ester + NADP+ (R10118, EC 1.3.1.10). Catalysed by enoyl-[acyl-carrier protein] reductase I: fabI (RBAU_1135).
6) Glutaryl-[acp] methyl ester => 3-Ketopimeloyl-[acp] methyl ester. Glutaryl-[acp] methyl ester + Malonyl-[acyl-carrier protein] <=> 3-Ketopimeloyl-[acp] methyl ester + CO2 + Acyl-carrier protein (R10119, EC 2.3.1.179). Catalysed by 3-oxoacyl-[acyl-carrier-protein] synthase II: RBAU_0560, fabF.
7) 3-Ketopimeloyl-[acp] methyl ester => 3-Hydroxypimeloyl-[acp] methyl ester. 3-Ketopimeloyl-[acp] methyl ester + NADPH + H+ <=> 3-Hydroxypimeloyl-[acp] methyl ester + NADP+ (R10120, EC 1.1.1.100). Catalysed by 3-oxoacyl-[acyl-carrier protein] reductase: fabG, ymfI, RBAU_2341, ytkK.
8) 3-Hydroxypimeloyl-[acp] methyl ester => Enoylpimeloyl-[acp] methyl ester. 3-Hydroxypimeloyl-[acp] methyl ester <=> Enoylpimeloyl-[acp] methyl ester + H2O (R10121, EC 4.2.1.59). Catalysed by 3-hydroxyacyl-[acyl-carrier-protein] dehydratase: fabZ.
9) Enoylpimeloyl-[acp] methyl ester => Pimeloyl-[acyl-carrier protein] methyl ester. Enoylpimeloyl-[acp] methyl ester + NADPH + H+ <=> Pimeloyl-[acyl-carrier protein] methyl ester + NADP+ (R10122, EC 1.3.1.10). Catalysed by enoyl-[acyl-carrier protein] reductase I: fabI.
10) Pimeloyl-[acyl-carrier protein] methyl ester => Pimeloyl-[acyl-carrier protein]. Reaction R09725. No gene is listed for this step.

[De novo pyrimidine biosynthesis, glutamine (+ PRPP) => UMP (module M00051, partly present)]
1) L-Glutamine => Carbamoyl phosphate. 2 ATP + L-Glutamine + HCO3- + H2O <=> 2 ADP + Orthophosphate + L-Glutamate + Carbamoyl phosphate (R00575, EC 6.3.5.5). Catalysed by carbamoyl-phosphate synthase large subunit: carB (RBAU_1084), pyrAB (RBAU_1511); carbamoyl-phosphate synthase small subunit: carA (RBAU_1083), pyrAA (RBAU_1510).
2) Carbamoyl phosphate => N-Carbamoyl-L-aspartate. Carbamoyl phosphate + L-Aspartate <=> Orthophosphate + N-Carbamoyl-L-aspartate (R01397, EC 2.1.3.2). Catalysed by aspartate carbamoyltransferase catalytic subunit: pyrB (RBAU_1508).
3) N-Carbamoyl-L-aspartate => (S)-Dihydroorotate. (S)-Dihydroorotate + H2O <=> N-Carbamoyl-L-aspartate (R01993, EC 3.5.2.3). Catalysed by dihydroorotase: pyrC (RBAU_1509).
4) (S)-Dihydroorotate => Orotate. (S)-Dihydroorotate + NAD+ <=> Orotate + H+ + NADH (R01869, EC 1.3.1.14). Catalysed by dihydroorotate dehydrogenase electron transfer subunit: pyrK (RBAU_1512); dihydroorotate dehydrogenase (NAD+) catalytic subunit: pyrD (RBAU_1513).
5) Orotate + 5-Phospho-alpha-D-ribose 1-diphosphate => Orotidine 5'-phosphate. Orotidine 5'-phosphate + Diphosphate <=> Orotate + 5-Phospho-alpha-D-ribose 1-diphosphate (R01870, EC 2.4.2.10). Catalysed by orotate phosphoribosyltransferase: pyrE (RBAU_1515).
6) Orotidine 5'-phosphate => UMP. Orotidine 5'-phosphate <=> UMP + CO2 (R00965, EC 4.1.1.23). Catalysed by orotidine-5'-phosphate decarboxylase: pyrF (RBAU_1514).

[C1-unit interconversion, prokaryotes (module M00140, partly present)]
1) Tetrahydrofolate => 5,10-Methylenetetrahydrofolate. 5,10-Methylenetetrahydrofolate + Glycine + H2O <=> Tetrahydrofolate + L-Serine (R00945, EC 2.1.2.1). Catalysed by glycine hydroxymethyltransferase: glyA (RBAU_3542).
2) 5,10-Methylenetetrahydrofolate <=> 5,10-Methenyltetrahydrofolate. 5,10-Methylenetetrahydrofolate + NADP+ <=> 5,10-Methenyltetrahydrofolate + NADPH (R01220, EC 1.5.1.5). Catalysed by methylenetetrahydrofolate dehydrogenase (NADP+) / methenyltetrahydrofolate cyclohydrolase: folD (RBAU_2400).
3) 5,10-Methenyltetrahydrofolate <=> 10-Formyltetrahydrofolate. 5,10-Methenyltetrahydrofolate + H2O <=> 10-Formyltetrahydrofolate + H+ (R01655, EC 3.5.4.9). Catalysed by methylenetetrahydrofolate dehydrogenase (NADP+) / methenyltetrahydrofolate cyclohydrolase: folD.
4) 10-Formyltetrahydrofolate => Tetrahydrofolate. Reaction R00943. No gene is listed for this step.

[Further reactions]
* 4-Hydroxy-3-polyprenylbenzoate => 2-Polyprenylphenol. 2-Polyprenylphenol + CO2 <=> 4-Hydroxy-3-polyprenylbenzoate (R04985, EC 4.1.1.98). Catalysed by flavin prenyltransferase: bsdB (RBAU_0353).
* 2-Methoxy-6-all-trans-polyprenyl-1,4-benzoquinol => 5-Methoxy-2-methyl-3-(all-trans-polyprenyl)benzene-1,4-diol. S-Adenosyl-L-methionine + 2-Methoxy-6-all-trans-polyprenyl-1,4-benzoquinol <=> S-Adenosyl-L-homocysteine + 5-Methoxy-2-methyl-3-(all-trans-polyprenyl)benzene-1,4-diol (R09737, EC 2.1.1.201). Catalysed by demethylmenaquinone methyltransferase / 2-methoxy-6-polyprenyl-1,4-benzoquinol methylase: menH.
* Cob(II)yrinate a,c diamide => Adenosyl cobyrinate a,c diamide. 2 ATP + 2 Cob(II)yrinate a,c diamide + [Reduced NADPH---hemoprotein reductase] <=> 2 Triphosphate + 2 Adenosyl cobyrinate a,c diamide + [Oxidized NADPH---hemoprotein reductase] (R12184, EC 2.5.1.17). Catalysed by cob(I)alamin adenosyltransferase: pduO (RBAU_3159).
* D-Fructose 6-phosphate => D-Mannose 6-phosphate. D-Mannose 6-phosphate <=> D-Fructose 6-phosphate (R00772, EC 5.3.1.8). Catalysed by mannose-6-phosphate isomerase: manA (RBAU_2556), yvyI (RBAU_3431), gmuF (RBAU_3721).
* D-Glucose 1-phosphate => UDP-glucose. UTP + D-Glucose 1-phosphate <=> Diphosphate + UDP-glucose (R00289, EC 2.7.7.9). Catalysed by UTP--glucose-1-phosphate uridylyltransferase: yngB (RBAU_1806), gtaB (RBAU_3421).
* UDP-glucose => UDP-glucuronate. UDP-glucose + H2O + 2 NAD+ <=> UDP-glucuronate + 2 NADH + 2 H+ (R00286, EC 1.1.1.22). Catalysed by UDPglucose 6-dehydrogenase: tuaD (RBAU_3412), ywqF (RBAU_3477).
* 2-Oxo-3-hydroxy-4-phosphobutanoate <=> O-Phospho-4-hydroxy-L-threonine. O-Phospho-4-hydroxy-L-threonine + 2-Oxoglutarate <=> 2-Oxo-3-hydroxy-4-phosphobutanoate + L-Glutamate (R05085, EC 2.6.1.52). Catalysed by phosphoserine aminotransferase: serC (RBAU_0988).
* Thiamin monophosphate => Thiamine. Thiamin monophosphate + H2O <=> Thiamine + Orthophosphate (R02135, EC 3.1.3.1). Catalysed by alkaline phosphatase: phoA.
* Thiamine => Thiamin diphosphate. ATP + Thiamine <=> AMP + Thiamin diphosphate (R00619, EC 2.7.6.2). Catalysed by thiamine pyrophosphokinase: thiN (RBAU_1539).
* Pimelate => Pimeloyl-CoA. ATP + Pimelate + CoA <=> AMP + Diphosphate + Pimeloyl-CoA (R03209, EC 6.2.1.14). Catalysed by 6-carboxyhexanoate--CoA ligase: bioW (RBAU_1804).
* Long-chain acyl-[acyl-carrier protein] => Pimeloyl-[acyl-carrier protein]. Long-chain acyl-[acyl-carrier protein] + 2 Reduced flavodoxin + 3 Oxygen <=> Pimeloyl-[acyl-carrier protein] + n-Alkanal + 2 Oxidized flavodoxin + 3 H2O (R10123, EC 1.14.14.46). Catalysed by pimeloyl-[acyl-carrier protein] synthase: bioI (RBAU_1799).
* 3-Aminopropanal => beta-Alanine. 3-Aminopropanal + NAD+ + H2O <=> beta-Alanine + NADH + H+ (R00904, EC 1.2.1.3). Catalysed by aldehyde dehydrogenase (NAD+): dhaS (RBAU_1875), ywdH (RBAU_2800), aldX (RBAU_3817).
* 8-Amino-7-(carboxyamino)nonanoate => Dethiobiotin. 8-Amino-7-(carboxyamino)nonanoate + ATP <=> Dethiobiotin + ADP + Orthophosphate (R12934, EC 6.3.3.3). Catalysed by dethiobiotin synthetase: bioD.
* [Lipoyl-carrier protein E2]-N6-octanoyl-L-lysine => Enzyme N6-(dihydrolipoyl)lysine. [Lipoyl-carrier protein E2]-N6-octanoyl-L-lysine + [Fe-S] cluster scaffold protein carrying a [4Fe-4S]2+ cluster + 2 S-Adenosyl-L-methionine + 2 Reduced [2Fe-2S] ferredoxin + 8 H+ <=> Enzyme N6-(dihydrolipoyl)lysine + [Fe-S] cluster scaffold protein + 2 Hydrogen sulfide + 4 Fe2+ + 2 L-Methionine + 2 5'-Deoxyadenosine + 2 Oxidized [2Fe-2S] ferredoxin (R12423, EC 2.8.1.8). Catalysed by lipoyl synthase: lipA.
* D-Ribose 5-phosphate + D-Glyceraldehyde 3-phosphate + L-Glutamine => Pyridoxal phosphate. D-Ribose 5-phosphate + D-Glyceraldehyde 3-phosphate + L-Glutamine <=> Pyridoxal phosphate + L-Glutamate + 3 H2O + Orthophosphate (R10089, EC 4.3.3.6). Catalysed by pyridoxal 5'-phosphate synthase pdxS subunit: pdxS (RBAU_0013); pyridoxal 5'-phosphate synthase pdxT subunit: pdxT (RBAU_0014).
* 4-Amino-4-deoxychorismate => 4-Aminobenzoate. 4-Amino-4-deoxychorismate <=> 4-Aminobenzoate + Pyruvate (R05553, EC 4.1.3.38). Catalysed by 4-amino-4-deoxychorismate lyase: pabC (RBAU_0081).
* Phylloquinone => Phylloquinol. Phylloquinone + NADH + H+ <=> Phylloquinol + NAD+ (R03816, EC 1.6.5.2). Catalysed by NAD(P)H dehydrogenase (quinone): RBAU_0820; NAD(P)H dehydrogenase (quinone): yhcB (RBAU_0893).
* Heme => Heme O. Heme + H2O + trans,trans-Farnesyl diphosphate <=> Heme O + Diphosphate (R07411, EC 2.5.1.141). Catalysed by heme o synthase: ctaO (RBAU_0818), ctaB (RBAU_1450).
* Heme O => Heme A. Heme O + H2O + 2 Acceptor <=> Heme A + 2 Reduced acceptor (R07412, EC 1.17.99.9). Catalysed by heme a synthase: ctaA (RBAU_1449).
* GTP => 7,8-Dihydroneopterin 3'-triphosphate. GTP + H2O <=> 7,8-Dihydroneopterin 3'-triphosphate + Formate (R00424, EC 3.5.4.16). Catalysed by GTP cyclohydrolase IA: folEA.
* 7,8-Dihydroneopterin 3'-triphosphate => 6-Pyruvoyltetrahydropterin. 7,8-Dihydroneopterin 3'-triphosphate <=> 6-Pyruvoyltetrahydropterin + Triphosphate (R04286, EC 4.2.3.12). Catalysed by 6-pyruvoyltetrahydropterin/6-carboxytetrahydropterin synthase: queD (RBAU_1329).
* 4-Methyl-5-(2-phosphooxyethyl)thiazole + 4-Amino-5-hydroxymethyl-2-methylpyrimidine diphosphate => Thiamin monophosphate. 4-Amino-5-hydroxymethyl-2-methylpyrimidine diphosphate + 4-Methyl-5-(2-phosphooxyethyl)thiazole <=> Diphosphate + Thiamin monophosphate (R03223, EC 2.5.1.3). Catalysed by thiamine-phosphate pyrophosphorylase: thiE.
* Menaquinone => Menaquinol. Menaquinone + H+ + NADH <=> Menaquinol + NAD+ (R02964, EC 1.6.5.2). Catalysed by NAD(P)H dehydrogenase (quinone): RBAU_0820; NAD(P)H dehydrogenase (quinone): yhcB.
* NAD+ => NADP+. ATP + NAD+ <=> ADP + NADP+ (R00104, EC 2.7.1.23). Catalysed by NAD+ kinase: ppnKA (RBAU_1123), ppnKB (RBAU_2786).
* Dihydrofolate <=> Folate. Dihydrofolate + NAD+ <=> Folate + NADH + H+ (R02235, EC 1.5.1.3). Catalysed by dihydrofolate reductase: dfrA, RBAU_2005.
* Folate => Tetrahydrofolate. Tetrahydrofolate + 2 NAD+ <=> Folate + 2 NADH + 2 H+ (R00937, EC 1.5.1.3). Catalysed by dihydrofolate reductase: dfrA, RBAU_2005.
* Tetrahydrofolate <=> THF-L-glutamate. ATP + Tetrahydrofolate + L-Glutamate <=> ADP + Orthophosphate + THF-L-glutamate (R00942, EC 6.3.2.17). Catalysed by dihydrofolate synthase / folylpolyglutamate synthase: folC.
* Folate => Tetrahydrofolate. Tetrahydrofolate + 2 NADP+ <=> Folate + 2 NADPH + 2 H+ (R00940, EC 1.5.1.3). Catalysed by dihydrofolate reductase: dfrA, RBAU_2005.
* Dihydrofolate <=> Folate. Dihydrofolate + NADP+ <=> Folate + NADPH + H+ (R02236, EC 1.5.1.3). Catalysed by dihydrofolate reductase: dfrA, RBAU_2005.
* Thiamine => 5-(2-Hydroxyethyl)-4-methylthiazole + 4-Amino-5-hydroxymethyl-2-methylpyrimidine. Thiamine + H2O <=> 4-Amino-5-hydroxymethyl-2-methylpyrimidine + 5-(2-Hydroxyethyl)-4-methylthiazole + H+ (R02133, EC 3.5.99.2). Catalysed by thiaminase (transcriptional activator TenA): tenA (RBAU_1128).
* 4-Amino-5-hydroxymethyl-2-methylpyrimidine => 4-Amino-2-methyl-5-(phosphooxymethyl)pyrimidine. ATP + 4-Amino-5-hydroxymethyl-2-methylpyrimidine <=> ADP + 4-Amino-2-methyl-5-(phosphooxymethyl)pyrimidine (R03471, EC 2.7.1.49). Catalysed by hydroxymethylpyrimidine/phosphomethylpyrimidine kinase: thiD.
* 5-(2-Hydroxyethyl)-4-methylthiazole => 4-Methyl-5-(2-phosphooxyethyl)thiazole. ATP + 5-(2-Hydroxyethyl)-4-methylthiazole <=> ADP + 4-Methyl-5-(2-phosphooxyethyl)thiazole (R04448, EC 2.7.1.50). Catalysed by hydroxyethylthiazole kinase: thiM (RBAU_3688).
* Enzyme N6-(dihydrolipoyl)lysine <=> Enzyme N6-(lipoyl)lysine. Enzyme N6-(dihydrolipoyl)lysine + NAD+ <=> Enzyme N6-(lipoyl)lysine + NADH + H+ (R07618, EC 1.8.1.4). Catalysed by dihydrolipoyl dehydrogenase: acoL (RBAU_0808), pdhD (RBAU_1427), lpdV (RBAU_2370).
* Pyridoxal <=> Pyridoxal phosphate. ATP + Pyridoxal <=> ADP + Pyridoxal phosphate (R00174, EC 2.7.1.35). Catalysed by pyridoxine kinase: pdxK (RBAU_3660).
* L-Methionine => S-Adenosyl-L-methionine. Orthophosphate + Diphosphate + S-Adenosyl-L-methionine <=> ATP + L-Methionine + H2O (R00177, EC 2.5.1.6). Catalysed by S-adenosylmethionine synthetase: metK (RBAU_2892).
* Nicotinate => Nicotinate D-ribonucleotide. Nicotinate D-ribonucleotide + Diphosphate + ADP + Orthophosphate <=> Nicotinate + 5-Phospho-alpha-D-ribose 1-diphosphate + ATP + H2O + H+ (R01724, EC 6.3.4.21). Catalysed by nicotinate phosphoribosyltransferase: pncB (RBAU_3013).
* Cob(I)alamin => Cobamide coenzyme. ATP + Cob(I)alamin <=> Triphosphate + Cobamide coenzyme (R01492, EC 2.5.1.17). Catalysed by cob(I)alamin adenosyltransferase: pduO.
* Pyridoxine <=> Pyridoxine phosphate. ATP + Pyridoxine <=> ADP + Pyridoxine phosphate (R01909, EC 2.7.1.35). Catalysed by pyridoxine kinase: pdxK.
* L-Cysteine => [Enzyme]-S-sulfanylcysteine. [Enzyme]-cysteine + L-Cysteine <=> [Enzyme]-S-sulfanylcysteine + L-Alanine (R07460, EC 2.8.1.7). Catalysed by cysteine desulfurase: iscSA (RBAU_2600), nifS (RBAU_2631), iscSB (RBAU_2791).
* Octanoic acid => [Lipoyl-carrier protein E2]-N6-octanoyl-L-lysine. ATP + Octanoic acid + Lipoyl-carrier protein E2 <=> [Lipoyl-carrier protein E2]-N6-octanoyl-L-lysine + AMP + Diphosphate (R12429, EC 6.3.1.20). Catalysed by lipoate---protein ligase: lplJ (RBAU_1007).
* 7,8-Dihydrobiopterin => Tetrahydrobiopterin. Tetrahydrobiopterin + NADP+ <=> 7,8-Dihydrobiopterin + NADPH + H+ (R11765, EC 1.5.1.3). Catalysed by dihydrofolate reductase: dfrA, RBAU_2005.
* THF-polyglutamate <=> THF-polyglutamate. ATP + THF-polyglutamate(n) + L-Glutamate <=> ADP + Orthophosphate + THF-polyglutamate(n+1) (R04241, EC 6.3.2.17). Catalysed by dihydrofolate synthase / folylpolyglutamate synthase: folC.

[Modules complete in this genome]
* Riboflavin biosynthesis, plants and bacteria, GTP => riboflavin/FMN/FAD (M00125)
* Tetrahydrofolate biosynthesis, GTP => THF (M00126)
* Adenine ribonucleotide biosynthesis, IMP => ADP,ATP (M00049)
* Pyrimidine ribonucleotide biosynthesis, UMP => UDP/UTP,CDP/CTP (M00052)
* NAD biosynthesis, aspartate => quinolinate => NAD (M00115)
* Menaquinone biosynthesis, chorismate (+ polyprenyl-PP) => menaquinol (M00116)
* Pantothenate biosynthesis, valine/L-aspartate => pantothenate (M00119)
* Coenzyme A biosynthesis, pantothenate => CoA (M00120)
* Biotin biosynthesis, pimeloyl-ACP/CoA => biotin (M00123)
* Biotin biosynthesis, BioI pathway, long-chain-acyl-ACP => pimeloyl-ACP => biotin (M00573)
* Biotin biosynthesis, BioW pathway, pimelate => pimeloyl-CoA => biotin (M00577)
* Siroheme biosynthesis, glutamyl-tRNA => siroheme (M00846)
* Lipoic acid biosynthesis, animals and bacteria, octanoyl-ACP => dihydrolipoyl-H => dihydrolipoyl-E2 (M00883)
* Molybdenum cofactor biosynthesis, GTP => molybdenum cofactor (M00880)
* Heme biosynthesis, bacteria, glutamyl-tRNA => coproporphyrin III => heme (M00926)
* Pyridoxal phosphate biosynthesis, R5P + glyceraldehyde-3P + glutamine => pyridoxal-P (M00916)
* Thiamine biosynthesis, prokaryotes, AIR (+ DXP/glycine) => TMP/TPP (M00895)
